Histidine metabolism in Homo sapiens
Subsystem of blankName (saracardoso/Metabolic_Models), a genome-scale metabolic model of Homo sapiens. It holds 15 reactions and 45 genes.

1. MAR04658, EC 2.1.2.5
   5-formiminotetrahydrofolate + glutamate -> H+ + N-formimino-L-glutamate + THF  (cytosol)
   Genes: FTCD
   Evidence: PMID 10773664, 13672973, 14697341, 15272307, 7050870, 9677387 Closed in the default model.

2. Formation of homocarnosine, EC 6.3.2.11
   4-aminobutyrate + ATP + histidine -> AMP + H+ + homocarnosine + PPi  (cytosol)
   Genes: CARNS1
   Evidence: PMID 448355, 487087 Closed in the default model.

3. Hydrolysis of homocarnosine, EC 3.4.13.18, 3.4.13.20
   H2O + homocarnosine -> 4-aminobutyrate + histidine  (cytosol)
   Genes: CNDP2 or CNDP1
   Evidence: PMID 2334521, 4026801 Closed in the default model.

4. MAR04428, EC 4.1.1.22, 4.1.1.28
   H+ + histidine -> CO2 + histamine  (cytosol)
   Genes: DDC or HDC
   Evidence: PMID 11513473, 6778871

5. MAR04429, EC 2.1.1.8
   histamine + SAM -> H+ + N-methylhistamine + SAH  (cytosol)
   Genes: HNMT

6. MAR04430, EC 1.4.3.4
   H2O + N-methylhistamine + O2 -> H+ + H2O2 + methylimidazole-acetaldehyde + NH3  (cytosol)
   Genes: AOC1 or MAOB or AOC3 or AOC2 or MAOA

7. MAR04431, EC 1.2.1.5
   H2O + methylimidazole-acetaldehyde + NAD+ -> 2 H+ + methylimidazoleacetic acid + NADH  (cytosol)
   Genes: ALDH3B1 or ALDH3A1 or ALDH3B2 or ALDH1A3

8. MAR08783, EC 1.4.3.6, 1.4.3.21, 1.4.3.22
   H2O + histamine + O2 -> H+ + H2O2 + imidazole-4-acetaldehyde + NH3  (cytosol)
   Genes: AOC1 or AOC3 or AOC2

9. MAR08784, EC 1.2.1.3
   H2O + imidazole-4-acetaldehyde + NAD+ -> 2 H+ + imidazole-4-acetate + NADH  (cytosol)
   Genes: ALDH3A2 or ALDH2 or ALDH1B1 or ALDH9A1 or ALDH7A1

10. MAR04437, EC 4.3.1.3
   histidine -> H+ + NH3 + urocanate  (cytosol)
   Genes: HAL
   Evidence: PMID 9432011

11. MAR04712, EC 4.2.1.49
   H2O + urocanate -> 4-imidazolone-5-propanoate  (cytosol)
   Genes: UROC1
   Evidence: PMID 14702039 Closed in the default model.

12. MAR04660, EC 3.5.2.7
   4-imidazolone-5-propanoate + H2O -> H+ + N-formimino-L-glutamate  (cytosol)
   Genes: AMDHD1
   Evidence: PMID 13739526, 13914653 Closed in the default model.

13. Formation of Methyl-Histidine, EC 2.1.1.-
   histidine + SAM <-> H+ + SAH + 3-Methylhistidine  (cytosol)
   Evidence: PMID 21962087

14. MAR05338, EC 2.3.1.199
   acetyl-CoA + S-[2-carboxy-1-(1H-imidazol-4-yl)ethyl]-L-cysteine -> CoA + H+ + N-acetyl-S-[2-carboxy-1-(1H-imidazol-4-yl)ethyl]-L-cysteine  (cytosol)
   Genes: ELOVL5 or ELOVL1 or ELOVL4 or ELOVL3 or ELOVL7 or ELOVL6 or ELOVL2
   Evidence: PMID 8898873, 11669511 Closed in the default model.

15. MAR05339, EC 3.5.1.-
   H2O + N-acetyl-S-[2-carboxy-1-(1H-imidazol-4-yl)ethyl]-L-cysteine -> acetate + S-[2-carboxy-1-(1H-imidazol-4-yl)ethyl]-L-cysteine  (cytosol)
   Genes: SIRT2 or SIRT6 or ACER3 or SIRT1 or SIRT5 or OARD1 or ACY3 or MACROD1 or NAAA or SIRT3 or NTAQ1 or NTAN1 or MACROD2 or SIRT7
   Evidence: PMID 11669511, 8898873 Closed in the default model.